One subsystem of SRR9220250.asm1 (Gibbons-Lab/2021_microbiome_course_data), a genome-scale metabolic model of an organism or community that the file does not name: 6 reactions and 3 genes.
The model file names no subsystems; reactions are grouped by the subsystem or pathway that their identifiers have in BiGG, VMH, KEGG or MetaCyc, so a group may be only a fragment of its pathway.

1. Allantoinase, EC 3.5.2.5
   Allantoin + H2O => Allantoate + H+  (cytosol)
   Rhea 30819, 30820; MetaNetX MNXR95769

2. Carboxylic acid dissociation
   CO2 + H2O <=> Carbonic acid  (cytosol)
   Genes: k141_89_9
   MetaNetX MNXR138493

3. Nitrite Reductase (Ubiquinole-8, periplasm)
   2 H+ [periplasm] + Nitrite [periplasm] + 3 Ubiquinol-8 [cytosol] => 2 H2O [periplasm] + Ammonium [periplasm] + 3 Ubiquinone-8 [cytosol]
   Rhea 29155, 29156; MetaNetX MNXR102064

4. Ureidoglycolate hydrolase, EC 3.5.1.116, 3.5.3.19
   H2O + 2 H+ + (-)-Ureidoglycolate => CO2 + Glyoxylate + 2 Ammonium  (cytosol)
   Rhea 19809, 19810; KEGG R00469; MetaNetX MNXR105091

5. Glutamate dehydrogenase (NAD), EC 1.4.1.2, 1.4.1.3, 1.4.1.4
   L-Glutamate + H2O + NAD+ <=> 2-Oxoglutarate + 2 H+ + NADH + Ammonia  (cytosol)
   Genes: k141_89_23
   Rhea 15133, 15134; KEGG R00243; MetaNetX MNXR100085

6. L-glutamate ferredoxin oxidoreductase, EC 1.4.7.1
   2-Oxoglutarate + 2 Reduced ferredoxin + L-Glutamine + 2 H+ => 2 Oxidized ferredoxin + 2 L-Glutamate  (cytosol)
   Genes: k141_51_24
   KEGG R00021; MetaNetX MNXR100245

Subsystem: Nitrogen metabolism